A KEGG organism pathway
Organism: Bacillus sp. FCW2 (Prokaryotes > Bacteria > Bacilli > Bacillus)
Derived from the reference map by orthology, which does not show that the pathway is active here.
Only part of this genome's gene assignments is listed here.

Genes:
- dnaK (K3G25_05580): molecular chaperone DnaK [K04043]
- groL (K3G25_15635): chaperonin GroEL [K04077; EC 5.6.1.7]
- htpG (K3G25_11015): molecular chaperone HtpG [K04079]

The pathway described above: Integrated stress response (ISR) signaling pathway - Bacillus sp. FCW2
KEGG pathway bafc04156
Class: Cellular Processes > Cell growth and death
